One subsystem of BL7 (wtscott31/megasphaera-mjr8396c-gem), a genome-scale metabolic model of an organism or community that the file does not name: 9 reactions and 10 genes.

reaction | equation | compartment | EC | gene rule | PMID
hydrogen-carbonate:L-glutamine amido-ligase (ADP-forming, carbamate-phosphorylating) | H2O + 2 ATP + L-Glutamine + H2CO3 -> Phosphate + 2 H+ + 2 ADP + L-Glutamate + Carbamoylphosphate | cytosol | 6.3.5.5 | APHX01000025_1_11 and APHX01000025_1_12 | -
Acetyl-CoA:L-glutamate N-acetyltransferase | L-Glutamate + Acetyl-CoA -> H+ + CoA + N-Acetyl-L-glutamate | cytosol | 2.3.1.1 | APHX01000032_1_42 | -
ATP:N-acetyl-L-glutamate 5-phosphotransferase | ATP + N-Acetyl-L-glutamate <-> ADP + n-acetylglutamyl-phosphate | cytosol | 2.7.2.8 | APHX01000076_1_7 | -
N-acetyl-L-glutamate-5-semialdehyde:NADP+ 5-oxidoreductase (phosphrylating) | Phosphate + NADP + 2-Acetamido-5-oxopentanoate <-> H+ + NADPH + n-acetylglutamyl-phosphate | cytosol | 1.2.1.38 | APHX01000025_1_15 | -
N2-Acetyl-L-ornithine:2-oxoglutarate aminotransferase | 2-Oxoglutarate + N-Acetylornithine <-> L-Glutamate + 2-Acetamido-5-oxopentanoate | cytosol | 2.6.1.11 | APHX01000050_1_14 or APHX01000052_1_11 or APHX01000076_1_6 | -
Carbamoyl-phosphate:L-ornithine carbamoyltransferase | Carbamoylphosphate + Ornithine -> Phosphate + H+ + Citrulline | cytosol | 2.1.3.3 | APHX01000103_1_6 | -
L-Citrulline:L-aspartate ligase (AMP-forming) | ATP + L-Aspartate + Citrulline -> PPi + 2 H+ + AMP + L-Argininosuccinate | cytosol | 6.3.4.5 | APHX01000032_1_43 | -
2-(Nomega-L-arginino)succinate arginine-lyase (fumarate-forming) | L-Argininosuccinate <-> Fumarate + L-Arginine | cytosol | 4.3.2.1 | APHX01000032_1_42 | -
rxn07456 | NH3 + 2 ATP + H2CO3 -> Phosphate + 2 H+ + 2 ADP + Carbamoylphosphate | cytosol | 6.3.5.5 | APHX01000025_1_11 and APHX01000025_1_12 | -

Subsystem: L-arginine biosynthesis II (acetyl cycle)